One subsystem of Path2Models BMID000000141724, a genome-scale metabolic model of Methylomonas methanica (strain MC09): 1 reaction and 3 genes.
The model assigns no subsystems; reactions are grouped by the KEGG pathway of their KEGG reaction, so a group may be only a fragment of its pathway. Arrows are two-way because the pipeline did not curate directions.

- indole + D-glyceraldehyde 3-phosphate ⇌ (1S,2R)-1-C-(indol-3-yl)glycerol 3-phosphate(2-) in the intracellular. (1S,2R)-1-C-(indol-3-yl)glycerol 3-phosphate D-glyceraldehyde-3-phosphate-lyase (EC 4.1.2.8, 4.2.1.20), encoded by Metme_0606 or MetaCyc_GH4A_613_MONOMER or MetaCyc_GH4A_614_MONOMER.

Genes: Metme_0606, MetaCyc_GH4A_613_MONOMER, MetaCyc_GH4A_614_MONOMER

Subsystem: Benzoxazinoid biosynthesis